Arginine and proline metabolism - Weissella tructae W-1
KEGG pathway wtr00330
Organism: Weissella tructae W-1 (Prokaryotes > Bacteria > Bacilli > Weissella)
The steps and any description are KEGG's general ones. This genome's genes are matched to them by orthology.
Only part of this genome's gene assignments is listed here.
Class: Metabolism > Amino acid metabolism

[Reactions]
Putrescine => N-Acetylputrescine. Acetyl-CoA + Putrescine <=> CoA + N-Acetylputrescine (R01154, EC 2.3.1.57). Catalysed by diamine N-acetyltransferase: KHQ32_02460.
